One subsystem of META-1 (Salb-GEM), a genome-scale metabolic model of Streptomyces albus J1074: 12 reactions and 25 genes.

- hydrogencarbonate + H+ <=> CO2 + H2O in the system. carbonic anhydrase;carbonate dehydratase;beta-carbonic anhydrase (EC 4.2.1.1), encoded by AGI88880.1. PMID 2433278.
- 2 acetyl-CoA <=> acetoacetyl-CoA + CoA in the system. acetyl-CoA C-acetyltransferase;acetoacetyl-CoA thiolase;acetyl-CoA acetyltransferase;acetoacetyl-CoA beta-ketothiolase (EC 2.3.1.9), encoded by AGI86621.1 or AGI87827.1 or AGI88365.1.
- NAD+ + (S)-3-hydroxybutanoyl-CoA <=> acetoacetyl-CoA + NADH + H+ in the system. (S)-3-hydroxybutyryl-CoA dehydrogenase;hydroxybutyryl-coA dehydrogenase;(S)-3-hydroxybutanoyl-CoA dehydrogeanse (EC 1.1.1.35), encoded by AGI86856.1 or AGI87841.1 or AGI88535.1 or AGI91557.1.
- 4-hydroxybutanoate + ATP + CoA => 4-hydroxybutanoyl-CoA + AMP + diphosphate in the system. 4-hydroxybutyryl-CoA synthetase (EC 6.2.1.40), encoded by AGI87046.1.
- 3-oxopropanoate + NADPH + H+ => 3-hydroxypropanoate + NADP+ in the system. malonic semialdehyde reductase;malonate semialdehyde reductase;3-hydroxypropionate:NADP+ oxidoreductase (EC 1.1.1.298), encoded by AGI86415.1 or AGI89887.1 or AGI90285.1 or AGI90475.1 or AGI92234.1.
- (S)-3-hydroxybutanoyl-CoA <=> crotonyl-CoA + H2O in the system. crotonyl-CoA hydratase;(S)-3-hydroxybutanoyl-CoA hydratase;crotonase;(S)-3-hydroxybutanoyl-CoA hydro-lyase (crotonoyl-CoA-forming);3-hydroxybutyryl-CoA dehydratase (EC 4.2.1.150), encoded by AGI87770.1 or AGI88534.1.
- 3-hydroxypropanoyl-CoA <=> acryloyl-CoA + H2O in the system. 3-hydroxypropionyl-CoA dehydratase;D-specific acryloyl-CoA hydratase (EC 4.2.1.116), encoded by AGI86687.1 or AGI91303.1.
- ATP + hydrogencarbonate + propanoyl-CoA <=> ADP + (S)-methylmalonyl-CoA + H+ + phosphate in the system. propionyl-CoA carboxylase;propionyl CoA carboxylase (EC 6.4.1.3), encoded by AGI87667.1 or AGI90544.1.
- (R)-methylmalonyl-CoA <=> (S)-methylmalonyl-CoA in the system. methylmalonyl-CoA epimerase;DL-methylmalonyl-CoA racemase;methylmalonyl CoA epimerase (EC 5.1.99.1), encoded by AGI87828.1.
- (R)-methylmalonyl-CoA <=> succinyl-CoA in the system. methylmalonyl-CoA mutase (EC 5.4.99.2), encoded by AGI90193.1 or AGI90987.1 or AGI90988.1.
- acetyl-CoA + a [BCCP dimer]-N6-carboxybiotinyl-L-lysine => malonyl-CoA + a [BCCP dimer]-N6-biotinyl-L-lysine in the system. acetyl-CoA carboxyltransferase;acetyl-CoA carboxylase;acetyl-CoA carboxytransferase;acetyl/propionyl-coa carboxylase alpha chain;Biotin carboxylase;acetyl CoA carboxytransferase (EC 2.1.3.15), encoded by AGI87667.1 or AGI89017.1.
- ATP + hydrogencarbonate + a [BCCP dimer]-N6-biotinyl-L-lysine => ADP + H+ + phosphate + a [BCCP dimer]-N6-carboxybiotinyl-L-lysine in the system. biotin carboxylase;Biotin carboxylase (EC 6.3.4.14), encoded by AGI87667.1.

Subsystem: 3-hydroxypropanoate/4-hydroxybutanate cycle